One subsystem of S95_minglc_871_04-11-2021 (andreas-wagner-uzh/community-assembly-2022), a genome-scale metabolic model of an organism or community that the file does not name: 6 reactions.
The model file names no subsystems; reactions are grouped by the subsystem or pathway that their identifiers have in BiGG, VMH, KEGG or MetaCyc, so a group may be only a fragment of its pathway.

reaction | equation | compartment | EC | gene rule | PMID
Pyrazinamidase | H2O + Maleamate → NH3 + Maleate | cytosol | - | - | -
Deamido-NAD+:L-glutamine amido-ligase (AMP-forming) | H2O + ATP + L-Glutamine + dnad → NAD + PPi + AMP + L-Glutamate | cytosol | - | - | -
Nicotinate D-ribonucleoside:orthophosphate ribosyltransferase | Phosphate + Nicotinate D-ribonucleoside ⇌ H+ + Niacin + Ribose 1-phosphate | cytosol | - | - | -
Nicotinate D-ribonucleotide:pyrophosphate phosphoribosyltransferase | PPi + Nicotinate ribonucleotide ⇌ H+ + PRPP + Niacin | cytosol | - | - | -
N-Ribosylnicotinamide ribohydrolase | H2O + N-Ribosylnicotinamide → H+ + rib-D + Nicotinamide | cytosol | - | - | -
Nicotinamide-D-ribonucleotide amidohydrolase | H2O + H+ + Nicotinamide ribonucleotide → NH3 + Nicotinate ribonucleotide | cytosol | - | - | -

Subsystem: Nicotinate and nicotinamide metabolism